Histidine metabolism in an organism or community that the file does not name
Subsystem of ModelinRefCondition_mgdg180_c (bgoli/cbmpy-dev), a genome-scale metabolic model of an organism or community that the file does not name. It holds 10 reactions.
The model file names no subsystems; reactions are grouped by the subsystem or pathway that their identifiers have in BiGG, VMH, KEGG or MetaCyc, so a group may be only a fragment of its pathway.

reaction | equation | compartment | EC | gene rule | PMID
IMACTD: Imidazole acetaldeyde dehydrogenase | NAD+ + H2O + Imidazole-4-acetaldehyde => 2 H+ + NADH + Imidazole-4-acetate | cytosol | 1.2.1.3 | - | -
PRPPS: phosphoribosylpyrophosphate synthetase | ATP + alpha-D-Ribose 5-phosphate <=> H+ + AMP + 5-Phospho-alpha-D-ribose 1-diphosphate | cytosol | 2.7.6.1 | - | -
ATPPRT: ATP phosphoribosyltransferase | ATP + 5-Phospho-alpha-D-ribose 1-diphosphate => Diphosphate + 1-(5-Phosphoribosyl)-ATP | cytosol | 2.4.2.17 | - | -
PRATPP: phosphoribosyl-ATP pyrophosphatase | H2O + 1-(5-Phosphoribosyl)-ATP => H+ + Diphosphate + 1-(5-Phosphoribosyl)-AMP | cytosol | 3.6.1.31 | - | -
PRAMPC: phosphoribosyl-AMP cyclohydrolase | H2O + 1-(5-Phosphoribosyl)-AMP => 1-(5-Phosphoribosyl)-5-[(5-phosphoribosylamino)methylideneamino]imidazole-4-carboxamide | cytosol | 3.5.4.19 | - | -
IG3PS: Imidazole-glycerol-3-phosphate synthase | L-Glutamine + 5-[(5-phospho-1-deoxyribulos-1-ylamino)methylideneamino]-1-(5-phosphoribosyl)imidazole-4-carboxamide => H+ + L-Glutamate + 5-Amino-1-(5-Phospho-D-ribosyl)imidazole-4-carboxamide + D-erythro-1-(Imidazol-4-yl)glycerol 3-phosphate | cytosol | 2.4.2.-, 4.1.3.-, 4.3.2. | - | -
IGPDH: imidazoleglycerol-phosphate dehydratase | D-erythro-1-(Imidazol-4-yl)glycerol 3-phosphate => H2O + 3-(Imidazol-4-yl)-2-oxopropyl phosphate | cytosol | 4.2.1.19 | - | -
HSTPT: histidinol-phosphate transaminase | L-Glutamate + 3-(Imidazol-4-yl)-2-oxopropyl phosphate => 2-Oxoglutarate + L-Histidinol phosphate | cytosol | 2.6.1.9 | - | -
HISTP: histidinol-phosphatase | H2O + L-Histidinol phosphate => Phosphate + L-Histidinol | cytosol | 3.1.3.15 | - | -
HISTD: histidinol dehydrogenase | 2 NAD+ + H2O + L-Histidinol => 3 H+ + 2 NADH + L-Histidine | cytosol | 1.1.1.23 | - | -